Phenylalanine, tyrosine and tryptophan biosynthesis in Prosthecochloris aestuarii DSM 271
Subsystem of KBase model GCF_000020625.1, a genome-scale metabolic model of Prosthecochloris aestuarii DSM 271. It holds 18 reactions and 16 genes.
The model file names no subsystems; reactions are grouped by the subsystem or pathway that their identifiers have in BiGG, VMH, KEGG or MetaCyc, so a group may be only a fragment of its pathway.

1. ATP:shikimate 3-phosphotransferase, EC 2.7.1.71
   ATP + Shikimate <-> ADP + H+ + 3-phosphoshikimate  (cytosol)
   Genes: PAES_RS07580

2. Phosphoenolpyruvate:3-phosphoshikimate 5-O-(1-carboxyvinyl)-transferase, EC 2.5.1.19
   Phosphoenolpyruvate + 3-phosphoshikimate <-> Phosphate + 5-O--1-Carboxyvinyl-3-phosphoshikimate  (cytosol)
   Genes: PAES_RS09690

3. 5-O-(1-Carboxyvinyl)-3-phosphoshikimate phosphate-lyase (chorismate-forming), EC 4.2.3.5
   5-O--1-Carboxyvinyl-3-phosphoshikimate -> Phosphate + Chorismate  (cytosol)
   Genes: PAES_RS07735

4. Chorismate pyruvate-lyase (amino-accepting), EC 4.1.3.27
   L-Glutamine + Chorismate -> Pyruvate + L-Glutamate + H+ + Anthranilate  (cytosol)
   Genes: PAES_RS09230 and PAES_RS07825

5. N-(5-Phospho-D-ribosyl)anthranilate:pyrophosphate phosphoribosyl-transferase, EC 2.4.2.18
   Anthranilate + PRPP -> PPi + H+ + N-5-phosphoribosyl-anthranilate  (cytosol)
   Genes: PAES_RS02715

6. N-(5-Phospho-beta-D-ribosyl)anthranilate ketol-isomerase, EC 5.3.1.24
   N-5-phosphoribosyl-anthranilate <-> 1-(2-carboxyphenylamino)-1-deoxyribulose 5-phosphate  (cytosol)
   Genes: PAES_RS04015

7. 1-(2-Carboxyphenylamino)-1-deoxy-D-ribulose-5-phosphate carboxy-lyase(cyclizing), EC 4.1.1.48
   H+ + 1-(2-carboxyphenylamino)-1-deoxyribulose 5-phosphate -> H2O + CO2 + Indoleglycerol phosphate  (cytosol)
   Genes: PAES_RS02445

8. (1S,2R)-1-C-(indol-3-yl)glycerol 3-phosphate D-glyceraldehyde-3-phosphate-lyase, EC 4.1.2.8, 4.2.1.20
   Indoleglycerol phosphate <-> Glyceraldehyde3-phosphate + indol  (cytosol)
   Genes: PAES_RS03355 and PAES_RS03405

9. L-serine hydro-lyase (adding indole; L-tryptophan-forming), EC 4.2.1.122, 4.2.1.20
   L-Serine + indol -> H2O + L-Tryptophan  (cytosol)
   Genes: PAES_RS03355 and PAES_RS03405

10. chorismate pyruvate-lyase (amino-accepting; anthranilate-forming), EC 4.1.3.27
   NH3 + Chorismate -> H2O + Pyruvate + H+ + Anthranilate  (cytosol)
   Genes: PAES_RS09230 and PAES_RS07825

11. Chorismate pyruvatemutase, EC 5.4.99.5
   Chorismate -> Prephenate  (cytosol)

12. Prephenate:NAD+ oxidoreductase(decarboxylating), EC 1.3.1.12
   NAD + Prephenate -> NADH + CO2 + p-hydroxyphenylpyruvate  (cytosol)
   Genes: PAES_RS10770

13. Prephenate:NADP+ oxidoreductase(decarboxylating), EC 1.3.1.13
   NADP + Prephenate -> NADPH + CO2 + p-hydroxyphenylpyruvate  (cytosol)
   Genes: PAES_RS10770

14. prephenate hydro-lyase (decarboxylating; phenylpyruvate-forming), EC 4.2.1.51, 4.2.1.91
   H+ + Prephenate -> H2O + CO2 + Phenylpyruvate  (cytosol)
   Genes: PAES_RS02470

15. Shikimate:NADP+ 3-oxidoreductase, EC 1.1.1.25, 1.1.1.282
   NADP + Shikimate <-> NADPH + H+ + 3-Dehydroshikimate  (cytosol)
   Genes: PAES_RS08265

16. Phosphoenolpyruvate:D-erythrose-4-phosphate C-(1-carboxyvinyl)transferase (phosphate hydrolysing, 2-carboxy-2-oxoethyl-forming), EC 2.5.1.54, 4.1.2.15
   H2O + Phosphoenolpyruvate + D-Erythrose4-phosphate -> Phosphate + DAHP  (cytosol)
   Genes: PAES_RS06770

17. 2-Dehydro-3-deoxy-D-arabino-heptonate 7-phosphate phosphate-lyase (cyclyzing), EC 4.2.3.4
   DAHP -> Phosphate + 5-Dehydroquinate  (cytosol)
   Genes: PAES_RS07585

18. 3-Dehydroquinate hydro-lyase, EC 4.2.1.10
   5-Dehydroquinate -> H2O + 3-Dehydroshikimate  (cytosol)
   Genes: PAES_RS05870

Genes: PAES_RS03355, PAES_RS03405, PAES_RS07580, PAES_RS10770, PAES_RS07585, PAES_RS09230, PAES_RS07825, PAES_RS08265, PAES_RS02470, PAES_RS07735, PAES_RS04015, PAES_RS02715, PAES_RS09690, PAES_RS05870, PAES_RS06770, PAES_RS02445